A KEGG organism pathway
Organism: Chlamydia trachomatis Sweden2 (Prokaryotes > Bacteria > Chlamydiota > Chlamydia)
Projected from a reference pathway through KEGG orthologs, so not all of it need apply to this organism.

[Reaction sequence 1 (genes listed for only part of it)]
(1) Malonyl-[acyl-carrier protein] => Malonyl-[acp] methyl ester. Reaction R09543. No gene is listed for this step.
(2) Malonyl-[acp] methyl ester => 3-Ketoglutaryl-[acp] methyl ester. Malonyl-[acp] methyl ester + Malonyl-[acyl-carrier protein] <=> 3-Ketoglutaryl-[acp] methyl ester + CO2 + Acyl-carrier protein (R10115, EC 2.3.1.179). Catalysed by 3-oxoacyl-[acyl-carrier-protein] synthase II: fabF (SW2_7821).
(3) 3-Ketoglutaryl-[acp] methyl ester => 3-Hydroxyglutaryl-[acp] methyl ester. 3-Ketoglutaryl-[acp] methyl ester + NADPH + H+ <=> 3-Hydroxyglutaryl-[acp] methyl ester + NADP+ (R10116, EC 1.1.1.100). Catalysed by 3-oxoacyl-[acyl-carrier protein] reductase: fabG (SW2_2391).
(4) 3-Hydroxyglutaryl-[acp] methyl ester => Enoylglutaryl-[acp] methyl ester. 3-Hydroxyglutaryl-[acp] methyl ester <=> Enoylglutaryl-[acp] methyl ester + H2O (R10117, EC 4.2.1.59). Catalysed by 3-hydroxyacyl-[acyl-carrier-protein] dehydratase: fabZ (SW2_5421).
(5) Enoylglutaryl-[acp] methyl ester => Glutaryl-[acp] methyl ester. Enoylglutaryl-[acp] methyl ester + NADPH + H+ <=> Glutaryl-[acp] methyl ester + NADP+ (R10118, EC 1.3.1.10). Catalysed by enoyl-[acyl-carrier protein] reductase I: fabI (SW2_1051).
(6) Glutaryl-[acp] methyl ester => 3-Ketopimeloyl-[acp] methyl ester. Glutaryl-[acp] methyl ester + Malonyl-[acyl-carrier protein] <=> 3-Ketopimeloyl-[acp] methyl ester + CO2 + Acyl-carrier protein (R10119, EC 2.3.1.179). Catalysed by 3-oxoacyl-[acyl-carrier-protein] synthase II: fabF.
(7) 3-Ketopimeloyl-[acp] methyl ester => 3-Hydroxypimeloyl-[acp] methyl ester. 3-Ketopimeloyl-[acp] methyl ester + NADPH + H+ <=> 3-Hydroxypimeloyl-[acp] methyl ester + NADP+ (R10120, EC 1.1.1.100). Catalysed by 3-oxoacyl-[acyl-carrier protein] reductase: fabG.
(8) 3-Hydroxypimeloyl-[acp] methyl ester => Enoylpimeloyl-[acp] methyl ester. 3-Hydroxypimeloyl-[acp] methyl ester <=> Enoylpimeloyl-[acp] methyl ester + H2O (R10121, EC 4.2.1.59). Catalysed by 3-hydroxyacyl-[acyl-carrier-protein] dehydratase: fabZ.
(9) Enoylpimeloyl-[acp] methyl ester => Pimeloyl-[acyl-carrier protein] methyl ester. Enoylpimeloyl-[acp] methyl ester + NADPH + H+ <=> Pimeloyl-[acyl-carrier protein] methyl ester + NADP+ (R10122, EC 1.3.1.10). Catalysed by enoyl-[acyl-carrier protein] reductase I: fabI.
(10) Pimeloyl-[acyl-carrier protein] methyl ester => Pimeloyl-[acyl-carrier protein]. Reaction R09725. No gene is listed for this step.

[Further reactions]
- Pimeloyl-[acyl-carrier protein] => 8-Amino-7-oxononanoate. Pimeloyl-[acyl-carrier protein] + L-Alanine <=> 8-Amino-7-oxononanoate + Acyl-carrier protein + CO2 (R10124, EC 2.3.1.47). Catalysed by 8-amino-7-oxononanoate synthase: bioF (SW2_7891).
- Pimeloyl-CoA => 8-Amino-7-oxononanoate. Pimeloyl-CoA + L-Alanine <=> 8-Amino-7-oxononanoate + CoA + CO2 (R03210, EC 2.3.1.47). Catalysed by 8-amino-7-oxononanoate synthase: bioF.
- Biotin => Biotinyl-5'-AMP. ATP + Biotin <=> Diphosphate + Biotinyl-5'-AMP (R01074, EC 6.3.4.15). Catalysed by BirA family transcriptional regulator, biotin operon repressor / biotin---[acetyl-CoA-carboxylase] ligase: birA (SW2_7371).
- Biotinyl-5'-AMP => Holo-[carboxylase]. Biotinyl-5'-AMP + Apo-[carboxylase] <=> AMP + Holo-[carboxylase] (R05145, EC 6.3.4.15). Catalysed by BirA family transcriptional regulator, biotin operon repressor / biotin---[acetyl-CoA-carboxylase] ligase: birA.

This pathway is Biotin metabolism - Chlamydia trachomatis Sweden2.
KEGG pathway csw00780
Class: Metabolism > Metabolism of cofactors and vitamins
